iNdis (maureencarey/paradigm): Fatty Acid Metabolism
Organism: an organism or community that the file does not name
10 reactions.
The model file names no subsystems; reactions are grouped by the subsystem or pathway that their identifiers have in BiGG, VMH, KEGG or MetaCyc, so a group may be only a fragment of its pathway.

1. Fatty acid synthase  n C80   lumped reaction, EC 2.3.1.85
   Acetyl-CoA + 8 H+ + 3 Malonyl CoA + 6 NADPH → 3 CO2 + 4 CoA + 2 H2O + 6 NADP+ + Octanoate (n-C8:0)  (cytoplasm)
   MetaNetX MNXR99416

2. Fatty acid synthase  n C100, EC 2.3.1.85
   3 H+ + Malonyl CoA + 2 NADPH + Octanoate (n-C8:0) → CO2 + CoA + Decanoate (n-C10:0) + H2O + 2 NADP+  (cytoplasm)
   MetaNetX MNXR99382

3. Fatty acid synthase  n C120, EC 2.3.1.85
   Decanoate (n-C10:0) + 3 H+ + Malonyl CoA + 2 NADPH → CO2 + CoA + Dodecanoate (n-C12:0) + H2O + 2 NADP+  (cytoplasm)
   MetaNetX MNXR99386

4. Fatty acid synthase  n C140, EC 2.3.1.85
   Dodecanoate (n-C12:0) + 3 H+ + Malonyl CoA + 2 NADPH → CO2 + CoA + H2O + 2 NADP+ + Tetradecanoate (n-C14:0)  (cytoplasm)
   MetaNetX MNXR99390

5. Fatty acid synthase  n C160, EC 2.3.1.85
   3 H+ + Malonyl CoA + 2 NADPH + Tetradecanoate (n-C14:0) → CO2 + CoA + H2O + Hexadecanoate (n-C16:0) + 2 NADP+  (cytoplasm)
   MetaNetX MNXR99396

6. Fatty acid synthase  n C180, EC 2.3.1.85
   3 H+ + Hexadecanoate (n-C16:0) + Malonyl CoA + 2 NADPH → CO2 + CoA + H2O + 2 NADP+ + Octadecanoate (n-C18:0)  (cytoplasm)
   MetaNetX MNXR99402

7. Long-Chain-Fatty-Acid Coenzyme A Ligase
   ATP + CoA + Dodecanoate (n-C12:0) → AMP + Dodecanoyl-CoA (n-C12:0CoA) + Diphosphate  (cytoplasm)

8. Coniferonic acid:CoA ligase (AMP-forming)
   ATP + Coniferonic acid (18:4(5Z,9Z,12Z,15Z)) + CoA → AMP + Coniferonyl-coa + H+ + Diphosphate  (cytoplasm)
   MetaNetX MNXR96442

9. Fatty acid  CoA ligase  tetradecenoate, EC 6.2.1.3
   ATP + CoA + Tetradecenoate (n-C14:1) → AMP + Diphosphate + Tetradecenoyl-CoA (n-C14:1CoA)  (cytoplasm)
   MetaNetX MNXR99148

10. Pinolenic acid:CoA ligase (AMP-forming)
   ATP + CoA + Pinolenic acid (18:3(5Z,9Z,12Z)) → AMP + Pinolenyl-coa + Diphosphate  (cytoplasm)
   MetaNetX MNXR102318